Path2Models BMID000000142367: Histidine metabolism
Organism: Escherichia coli O18:K1:H7 (strain IHE3034 / ExPEC)
11 reactions and 15 genes.
The model assigns no subsystems; reactions are grouped by the KEGG pathway of their KEGG reaction, so a group may be only a fragment of its pathway. Arrows are two-way because the pipeline did not curate directions.

- ATP + 5-phosphoribosyl diphosphate <-> diphosphate(3-) + 1-(5-phospho-D-ribosyl)-ATP in the intracellular. 1-(5-phospho-D-ribosyl)-ATP:diphosphate phospho-alpha-D-ribosyl-transferase (EC 2.4.2.17), encoded by ECOK1_2249 or MetaCyc_GI9T_2249_MONOMER. KEGG R01071.
- H(+) + diphosphate(3-) + 1-(5-phosphoribosyl)-5'-AMP <-> 1-(5-phospho-D-ribosyl)-ATP + H2O in the intracellular. Phosphoribosyl-ATP pyrophosphohydrolase (EC 3.6.1.31), encoded by ECOK1_2256. KEGG R04035.
- 3-(imidazol-4-yl)-2-oxopropyl phosphate(2-) + L-glutamate <-> L-histidinol phosphate(1-) + 2-oxoglutarate in the intracellular. 5-Amino-2-oxopentanoate:2-oxoglutarate aminotransferase (EC 2.6.1.9), encoded by ECOK1_2251 or MetaCyc_GI9T_2251_MONOMER. KEGG R03243.
- L-histidinol(1+) + phosphate <-> L-histidinol phosphate(1-) + H2O in the intracellular. L-Histidinol-phosphate phosphohydrolase (EC 3.1.3.15), encoded by ECOK1_2252 or MetaCyc_GI9T_2252_MONOMER. KEGG R03013.
- 3-(imidazol-4-yl)-2-oxopropyl phosphate(2-) + H2O <-> D-erythro-1-(imidazol-4-yl)glycerol 3-phosphate(2-) in the intracellular. D-erythro-1-(Imidazol-4-yl)glycerol 3-phosphate hydro-lyase (EC 4.2.1.19), encoded by ECOK1_2252. KEGG R03457.
- H(+) + D-erythro-1-(imidazol-4-yl)glycerol 3-phosphate(2-) + 5-amino-1-(5-phospho-D-ribosyl)imidazole-4-carboxamide(2-) + L-glutamate <-> 5-[(5-phospho-1-deoxy-D-ribulos-1-ylimino)methylamino]-1-(5-phospho-D-ribosyl)imidazole-4-carboxamide + L-glutamine zwitterion in the intracellular. R04558 (EC 2.4.2.-, 4.1.3.-), encoded by ECOK1_2255 or ECOK1_2253. KEGG R04558.
- 1-(5-phospho-D-ribosyl)-5-[(5-phospho-D-ribosylamino)methylideneamino]imidazole-4-carboxamide(4-) <-> 5-[(5-phospho-1-deoxy-D-ribulos-1-ylimino)methylamino]-1-(5-phospho-D-ribosyl)imidazole-4-carboxamide in the intracellular. N-(5'-Phospho-D-ribosylformimino)-5-amino-1- (5''-phospho-D-ribosyl)-4-imidazolecarboxamide ketol-isomerase (EC 5.3.1.16), encoded by ECOK1_2254 or MetaCyc_GI9T_2254_MONOMER. KEGG R04640.
- 1-(5-phospho-D-ribosyl)-5-[(5-phospho-D-ribosylamino)methylideneamino]imidazole-4-carboxamide(4-) <-> 1-(5-phosphoribosyl)-5'-AMP + H2O in the intracellular. 1-(5-phospho-D-ribosyl)-AMP 1,6-hydrolase (EC 3.5.4.19), encoded by ECOK1_2256 or MetaCyc_GI9T_2256_MONOMER. KEGG R04037.
- H2O + L-histidinal + NAD(+) <-> 2 H(+) + NADH(2-) + L-histidine zwitterion in the intracellular. L-histidinal:NAD+ oxidoreductase (EC 1.1.1.23), encoded by ECOK1_2250 or MetaCyc_GI9T_2250_MONOMER. KEGG R01163.
- H(+) + NADH(2-) + L-histidinal <-> L-histidinol(1+) + NAD(+) in the intracellular. L-Histidinol:NAD+ oxidoreductase (EC 1.1.1.23), encoded by ECOK1_2250 or MetaCyc_GI9T_2250_MONOMER. KEGG R03012.
- 2 H(+) + NADH(2-) + imidazole-4-acetate <-> imidazole-4-acetaldehyde + H2O + NAD(+) in the intracellular. Imidazole acetaldehyde:NAD+ oxidoreductase (EC 1.2.1.3), encoded by MetaCyc_GI9T_1672_MONOMER. KEGG R04065.

Genes: ECOK1_2249, MetaCyc_GI9T_2249_MONOMER, ECOK1_2250, MetaCyc_GI9T_2250_MONOMER, ECOK1_2252, MetaCyc_GI9T_2252_MONOMER, ECOK1_2251, MetaCyc_GI9T_2251_MONOMER, ECOK1_2254, MetaCyc_GI9T_2254_MONOMER, ECOK1_2256, MetaCyc_GI9T_2256_MONOMER, ECOK1_2255, ECOK1_2253, MetaCyc_GI9T_1672_MONOMER